BC (cumbof/muODE): staphyloferrin A biosynthesis
Organism: an organism or community that the file does not name
5 reactions and 3 genes.

reaction | equation | compartment | EC | gene rule | PMID
rxn00417_c0: glutamine racemase | L-Glutamine <-> D-Glutamine | cytosol | 5.1.1.10, 5.1.1.1 | CP022412_2_1374 or CP022412_2_1404 or CP022412_2_3005 | -
rxn00425_c0: serine racemase | L-Serine <-> D-Serine | cytosol | 5.1.1.10, 5.1.1.1 | CP022412_2_1374 or CP022412_2_1404 or CP022412_2_3005 | -
rxn00472_c0: ornithine racemase | Ornithine <-> D-Ornithine | cytosol | 5.1.1.10, 5.1.1.1 | CP022412_2_1374 or CP022412_2_1404 or CP022412_2_3005 | -
rxn00652_c0: 2-Amino-3-mercaptopropionic acid racemase | L-Cysteine <-> D-Cysteine | cytosol | 5.1.1.10, 5.1.1.1 | CP022412_2_1374 or CP022412_2_1404 or CP022412_2_3005 | -
rxn05955_c0: amino-acid racemase | L-Amino acid <-> D-Amino acid | cytosol | 5.1.1.10, 5.1.1.1 | CP022412_2_1374 or CP022412_2_1404 or CP022412_2_3005 | -

Genes: CP022412_2_1374, CP022412_2_1404, CP022412_2_3005